One subsystem of AGORA2 Streptococcus agalactiae CCUG 91, a genome-scale metabolic model of Streptococcus agalactiae CCUG 91, version 2.01: 4 reactions and 5 genes.

reaction | equation | compartment | EC | gene rule | PMID
Glycoaldehyde:CO2 ligase | CO2 + glycolaldehyde -> H+ + 3-hydroxypyruvate | cytosol | 4.1.1.40 | QOR44_RS02390 [WP_000660666.1] or SAG0049_RS118520 | -
hydroxypyruvate isomerase | 3-hydroxypyruvate <-> 2-Hydroxy-3-oxopropanoate | cytosol | 5.3.1.22 | lacA [WP_000152527.1] or WP_000686152.1 | -
Glycolate dehydrogenase (NAD) | glyoxylate + H+ + NADH -> glycolate + NAD+ | cytosol | 1.1.1.26 | (SAG0049_RS116765 and SAG0049_RS116765) or SAG0049_RS116765 | -
Glycolate Dehydrogenase (NADP) | glyoxylate + H+ + NADPH -> glycolate + NADP+ | cytosol | 1.1.1.79 | SAG0049_RS116765 and SAG0049_RS116765 | -

Subsystem: Glyoxylate and dicarboxylate metabolism